EMBL GEMs Facklamia hominis CCUG 36813: Transport
Organism: Facklamia hominis CCUG 36813
68 reactions and 63 genes.
The model file names no subsystems; reactions are grouped by the subsystem or pathway that their identifiers have in BiGG, VMH, KEGG or MetaCyc, so a group may be only a fragment of its pathway.

1. 2 Phosphoglycolate transport inout via proton symport
   H+ [extracellular space] + 2-Phosphoglycolate [extracellular space] <=> 2-Phosphoglycolate [cytosol] + H+ [cytosol]

2. 3  AMP transport inout via proton symport
   3'-AMP [extracellular space] + H+ [extracellular space] <=> H+ [cytosol] + 3'-AMP [cytosol]

3. L arabinitol transport via passive diffusion
   L Arabinitol [extracellular space] <=> L Arabinitol [cytosol]

4. 4 aminobenzoate extracellular to cytosol
   4-Aminobenzoate [extracellular space] <=> 4-Aminobenzoate [cytosol]

5. Acetoin transport via ABC system
   ATP [cytosol] + H2O [cytosol] + R Acetoin [extracellular space] => ADP [cytosol] + H+ [cytosol] + Phosphate [cytosol] + R Acetoin [cytosol]

6. L-alanine transport via ABC system
   ATP [cytosol] + H2O [cytosol] + L-Alanine [extracellular space] => ADP [cytosol] + L-Alanine [cytosol] + H+ [cytosol] + Phosphate [cytosol]
   Genes: HMPREF9706_RS06295 [WP_006908522_1] and HMPREF9706_RS06300 [WP_006908523_1] and HMPREF9706_RS06305 [WP_006908524_1] and HMPREF9706_RS06310 [WP_006908525_1] and HMPREF9706_RS06405 [WP_006908546_1]

7. L-arabinose transport via ABC system, EC 3.6.3.17
   ATP [cytosol] + H2O [cytosol] + L-Arabinose [extracellular space] => ADP [cytosol] + L-Arabinose [cytosol] + H+ [cytosol] + Phosphate [cytosol]
   Genes: HMPREF9706_RS07095 [WP_006908685_1]

8. R R  butanediol transport
   R R 2 3 Butanediol [cytosol] <=> R R 2 3 Butanediol [extracellular space]

9. Calcium efflux  via ABC system, EC 3.6.3, 3.6.3.8
   ATP [cytosol] + Calcium [cytosol] + H2O [cytosol] => ADP [cytosol] + H+ [cytosol] + Phosphate [cytosol] + Calcium [extracellular space]
   Genes: HMPREF9706_RS06735 [WP_006908613_1]

10. Cadmium transport out via ABC system, EC 3.6.3.46
   ATP [cytosol] + Cadmium [cytosol] + H2O [cytosol] => ADP [cytosol] + H+ [cytosol] + Phosphate [cytosol] + Cadmium [extracellular space]
   Genes: HMPREF9706_RS04860 [WP_006908258_1] or HMPREF9706_RS06785 [WP_006908623_1]

11. Oligo-cellulose (6) transport via ABC system
   ATP [cytosol] + H2O [cytosol] + Cellulose (n=6 repeating units) [extracellular space] => ADP [cytosol] + H+ [cytosol] + Phosphate [cytosol] + Cellulose (n=6 repeating units) [cytosol]

12. Cobalt transport via ABC system
   ATP [cytosol] + H2O [cytosol] + Co2+ [extracellular space] => ADP [cytosol] + Co2+ [cytosol] + H+ [cytosol] + Phosphate [cytosol]
   Genes: HMPREF9706_RS06270 [WP_006908517_1] and HMPREF9706_RS06275 [WP_006908518_1] and HMPREF9706_RS06280 [WP_006908519_1]

13. COAt
   CoA [extracellular space] <=> CoA [cytosol]

14. Cytosine transport in via proton symport
   Cytosine [extracellular space] + H+ [extracellular space] => Cytosine [cytosol] + H+ [cytosol]
   Genes: codB [WP_006908879_1]

15. D-alanine transport via proton symport
   D-Alanine [extracellular space] + H+ [extracellular space] <=> D-Alanine [cytosol] + H+ [cytosol]
   Genes: HMPREF9706_RS04415 [WP_006908187_1] or HMPREF9706_RS06400 [WP_006908545_1] or HMPREF9706_RS07270 [WP_006908721_1]

16. Dodecanoate transport via proton symport
   Dodecanoate (n-C12:0) [periplasm] + H+ [periplasm] => Dodecanoate (n-C12:0) [cytosol] + H+ [cytosol]

17. Dihydroxyacetone transport via facilitated diffusion
   Dihydroxyacetone [extracellular space] <=> Dihydroxyacetone [cytosol]

18. Dipeptide transport via ABC system  cgly
   ATP [cytosol] + H2O [cytosol] + Cys-Gly [extracellular space] => ADP [cytosol] + Cys-Gly [cytosol] + H+ [cytosol] + Phosphate [cytosol]
   Genes: HMPREF9706_RS02465 [WP_006907785_1] and HMPREF9706_RS03155 [WP_006907927_1] and HMPREF9706_RS03160 [WP_006907928_1] and HMPREF9706_RS03165 [WP_006907929_1]

19. D-serine transport via proton symport
   H+ [extracellular space] + D-Serine [extracellular space] <=> H+ [cytosol] + D-Serine [cytosol]
   Genes: HMPREF9706_RS04415 [WP_006908187_1]

20. Ethanesulfonate transport via ABC system
   ATP [cytosol] + H2O [cytosol] + Ethanesulfonate [extracellular space] => ADP [cytosol] + H+ [cytosol] + Phosphate [cytosol] + Ethanesulfonate [cytosol]

21. Iron (II) transport via ABC system
   ATP [cytosol] + H2O [cytosol] + Fe2+ [extracellular space] => ADP [cytosol] + Fe2+ [cytosol] + H+ [cytosol] + Phosphate [cytosol]
   Genes: ychF [WP_006908425_1]

22. Ferric iron uptake, plasma membrane
   Fe3+ [extracellular space] => Fe3+ [cytosol]

23. Folate transport via proton simport
   H+ [extracellular space] + Folate [extracellular space] <=> H+ [cytosol] + Folate [cytosol]

24. Fumarate reversible transport via symport
   Fumarate [extracellular space] + H+ [extracellular space] <=> Fumarate [cytosol] + H+ [cytosol]
   Genes: HMPREF9706_RS01855 [WP_006907661_1]

25. D-galactose transport via ABC system, EC 3.6.3.17
   ATP [cytosol] + H2O [cytosol] + D-Galactose [extracellular space] => ADP [cytosol] + D-Galactose [cytosol] + H+ [cytosol] + Phosphate [cytosol]
   Genes: HMPREF9706_RS03690 [WP_006908041_1] and HMPREF9706_RS03695 [WP_006908042_1] and HMPREF9706_RS03700 [WP_006908043_1]

26. Galactitol transport via PEP:Pyr PTS
   Phosphoenolpyruvate [cytosol] + Galactitol [extracellular space] => Galactitol 1-phosphate [cytosol] + Pyruvate [cytosol]

27. D-glucuronate transport via proton symport, reversible
   D-Glucuronate [extracellular space] + H+ [extracellular space] <=> D-Glucuronate [cytosol] + H+ [cytosol]

28. L-glutamine transport via ABC system, EC 3.6.3.21
   ATP [cytosol] + H2O [cytosol] + L-Glutamine [extracellular space] => ADP [cytosol] + L-Glutamine [cytosol] + H+ [cytosol] + Phosphate [cytosol]
   Genes: HMPREF9706_RS03905 [WP_006908085_1] and HMPREF9706_RS07295 [WP_006908726_1] and HMPREF9706_RS07305 [WP_006908728_1]

29. L-glutamate transport via ABC system, EC 3.6.3.21
   ATP [cytosol] + H2O [cytosol] + L-Glutamate [extracellular space] => ADP [cytosol] + L-Glutamate [cytosol] + H+ [cytosol] + Phosphate [cytosol]
   Genes: HMPREF9706_RS06320 [WP_006908527_1] and HMPREF9706_RS06325 [WP_006908528_1]

30. Na+/glutamate symport
   L-Glutamate [extracellular space] + Sodium [extracellular space] => L-Glutamate [cytosol] + Sodium [cytosol]
   Genes: HMPREF9706_RS07315 [WP_006908730_1]

31. Glycerol 3 phosphate transport in via proton symport
   Glycerol 3-phosphate [extracellular space] + H+ [extracellular space] => Glycerol 3-phosphate [cytosol] + H+ [cytosol]
   Genes: HMPREF9706_RS01450 [WP_006907573_1]

32. Hexadecanoate transport via proton symport
   H+ [periplasm] + Hexadecanoate (n-C16:0) [periplasm] => H+ [cytosol] + Hexadecanoate (n-C16:0) [cytosol]

33. L-histidine transport via ABC system, EC 3.6.3.21
   ATP [cytosol] + H2O [cytosol] + L-Histidine [extracellular space] => ADP [cytosol] + H+ [cytosol] + L-Histidine [cytosol] + Phosphate [cytosol]

34. Indoleacetaldehyde transport  extracellular
   Indole 3 acetaldehyde [cytosol] <=> Indole 3 acetaldehyde [extracellular space]

35. L-isoleucine transport via ABC system
   ATP [cytosol] + H2O [cytosol] + L-Isoleucine [extracellular space] => ADP [cytosol] + H+ [cytosol] + L-Isoleucine [cytosol] + Phosphate [cytosol]
   Genes: HMPREF9706_RS06295 [WP_006908522_1] and HMPREF9706_RS06300 [WP_006908523_1] and HMPREF9706_RS06305 [WP_006908524_1] and HMPREF9706_RS06310 [WP_006908525_1] and HMPREF9706_RS06405 [WP_006908546_1]

36. L isoleucine reversible transport via proton symport
   H+ [extracellular space] + L-Isoleucine [extracellular space] <=> H+ [cytosol] + L-Isoleucine [cytosol]
   Genes: brnQ [WP_006907925_1] or brnQ [WP_006908606_1] or (HMPREF9706_RS03665 [WP_006908035_1] and HMPREF9706_RS03670 [WP_006908036_1])

37. L-leucine transport via ABC system
   ATP [cytosol] + H2O [cytosol] + L-Leucine [extracellular space] => ADP [cytosol] + H+ [cytosol] + L-Leucine [cytosol] + Phosphate [cytosol]
   Genes: HMPREF9706_RS06295 [WP_006908522_1] and HMPREF9706_RS06300 [WP_006908523_1] and HMPREF9706_RS06305 [WP_006908524_1] and HMPREF9706_RS06310 [WP_006908525_1] and HMPREF9706_RS06405 [WP_006908546_1]

38. L leucine reversible transport via proton symport
   H+ [extracellular space] + L-Leucine [extracellular space] <=> H+ [cytosol] + L-Leucine [cytosol]
   Genes: brnQ [WP_006907925_1] or brnQ [WP_006908606_1] or (HMPREF9706_RS03665 [WP_006908035_1] and HMPREF9706_RS03670 [WP_006908036_1])

39. Malate HNa lactate antiporter
   L-Lactate [cytosol] + Sodium [cytosol] + 2 H+ [extracellular space] + L-Malate [extracellular space] => 2 H+ [cytosol] + L-Malate [cytosol] + L-Lactate [extracellular space] + Sodium [extracellular space]
   Genes: nhaC [WP_006908130_1]

40. L malate reversible transport via proton symport
   H+ [extracellular space] + L-Malate [extracellular space] <=> H+ [cytosol] + L-Malate [cytosol]
   Genes: HMPREF9706_RS01855 [WP_006907661_1]

41. Maltotriose transport via ABC system, EC 3.6.3
   ATP [cytosol] + H2O [cytosol] + Maltotriose [extracellular space] => ADP [cytosol] + H+ [cytosol] + Maltotriose [cytosol] + Phosphate [cytosol]

42. MAN1P transport inout via proton symport
   H+ [extracellular space] + D-Mannose 1-phosphate [extracellular space] <=> H+ [cytosol] + D-Mannose 1-phosphate [cytosol]

43. Melibiose transport via ABC system (import)
   ATP [cytosol] + H2O [cytosol] + Melibiose [extracellular space] => ADP [cytosol] + H+ [cytosol] + Melibiose [cytosol] + Phosphate [cytosol]

44. L-methionine transport via ABC system
   ATP [cytosol] + H2O [cytosol] + L-Methionine [extracellular space] => ADP [cytosol] + H+ [cytosol] + L-Methionine [cytosol] + Phosphate [cytosol]
   Genes: (HMPREF9706_RS04955 [WP_006908276_1] and HMPREF9706_RS07195 [WP_006908706_1] and HMPREF9706_RS04965 [WP_016648791_1]) or (HMPREF9706_RS07295 [WP_006908726_1] and HMPREF9706_RS07300 [WP_006908727_1] and HMPREF9706_RS07305 [WP_006908728_1])

45. Magnesium transport in/out via permease (no H+)
   Magnesium [extracellular space] => Magnesium [cytosol]
   Genes: mgtE [WP_006907394_1] or mgtE [WP_006908106_1]

46. Manganese transport via ABC system, EC 3.6.3.35
   ATP [cytosol] + H2O [cytosol] + Mn2+ [extracellular space] => ADP [cytosol] + H+ [cytosol] + Mn2+ [cytosol] + Phosphate [cytosol]
   Genes: HMPREF9706_RS07630 [WP_006908795_1] and HMPREF9706_RS07635 [WP_006908796_1] and HMPREF9706_RS07640 [WP_006908797_1] and HMPREF9706_RS07645 [WP_006908798_1]

47. Nitrite transport in via proton symport, reversible
   H+ [extracellular space] + Nitrite [extracellular space] <=> H+ [cytosol] + Nitrite [cytosol]
   Genes: HMPREF9706_RS05470 [WP_006908378_1]

48. Nitrate transport in via proton symport
   H+ [extracellular space] + Nitrate [extracellular space] => H+ [cytosol] + Nitrate [cytosol]

49. Octadecanoate transport via proton symport
   H+ [periplasm] + Octadecanoate (n-C18:0) [periplasm] => H+ [cytosol] + Octadecanoate (n-C18:0) [cytosol]

50. PACt2r
   H+ [extracellular space] + Phenylacetic acid [extracellular space] <=> H+ [cytosol] + Phenylacetic acid [cytosol]

51. Phosphate transport via ABC system, EC 3.6.3.27
   ATP [cytosol] + H2O [cytosol] + Phosphate [extracellular space] => ADP [cytosol] + H+ [cytosol] + 2 Phosphate [cytosol]
   Genes: pstB [WP_006908218_1] or (HMPREF9706_RS04650 [WP_006908216_1] and pstB [WP_006908218_1] and pstA [WP_006908219_1] and pstC [WP_006908220_1])

52. Phosphate transport in/out via three Na+ symporter
   3 Sodium [extracellular space] + Phosphate [extracellular space] => 3 Sodium [cytosol] + Phosphate [cytosol]
   Genes: HMPREF9706_RS06395 [WP_006908544_1]

53. Riboflavin transport in via proton symport
   H+ [extracellular space] + Riboflavin [extracellular space] => H+ [cytosol] + Riboflavin [cytosol]
   Genes: HMPREF9706_RS01155 [WP_006907511_1]

54. Sulfate transport in via proton symport
   H+ [extracellular space] + Sulfate [extracellular space] => H+ [cytosol] + Sulfate [cytosol]

55. Spermidine transport via ABC system, EC 3.6.3.31
   ATP [cytosol] + H2O [cytosol] + Spermidine [extracellular space] => ADP [cytosol] + H+ [cytosol] + Phosphate [cytosol] + Spermidine [cytosol]
   Genes: HMPREF9706_RS06500 [WP_006908565_1] and HMPREF9706_RS06505 [WP_006908566_1] and HMPREF9706_RS06510 [WP_006908567_1] and HMPREF9706_RS06515 [WP_006908568_1]

56. Sulfur diffusion
   Sulfur [extracellular space] <=> Sulfur [cytosol]
   Genes: none (spontaneous)

57. L tryptophan reversible transport via proton symport
   H+ [extracellular space] + L-Tryptophan [extracellular space] <=> H+ [cytosol] + L-Tryptophan [cytosol]

58. Tetradecanoate transport via proton symport
   H+ [periplasm] + Tetradecanoate (n-C14:0) [periplasm] => H+ [cytosol] + Tetradecanoate (n-C14:0) [cytosol]

59. L tyrosine reversible transport via proton symport
   H+ [extracellular space] + L-Tyrosine [extracellular space] <=> H+ [cytosol] + L-Tyrosine [cytosol]

60. Uracil transport in via proton symport
   H+ [extracellular space] + Uracil [extracellular space] => H+ [cytosol] + Uracil [cytosol]
   Genes: HMPREF9706_RS04795 [WP_006908245_1]

61. L-valine transport via ABC system
   ATP [cytosol] + H2O [cytosol] + L-Valine [extracellular space] => ADP [cytosol] + H+ [cytosol] + Phosphate [cytosol] + L-Valine [cytosol]
   Genes: HMPREF9706_RS06295 [WP_006908522_1] and HMPREF9706_RS06300 [WP_006908523_1] and HMPREF9706_RS06305 [WP_006908524_1] and HMPREF9706_RS06310 [WP_006908525_1] and HMPREF9706_RS06405 [WP_006908546_1]

62. L valine reversible transport via proton symport
   H+ [extracellular space] + L-Valine [extracellular space] <=> H+ [cytosol] + L-Valine [cytosol]
   Genes: brnQ [WP_006907925_1] or brnQ [WP_006908606_1] or (HMPREF9706_RS03665 [WP_006908035_1] and HMPREF9706_RS03670 [WP_006908036_1])

63. Xanthine transport in via proton symport
   H+ [extracellular space] + Xanthine [extracellular space] => H+ [cytosol] + Xanthine [cytosol]
   Genes: HMPREF9706_RS00615 [WP_006907401_1]

64. Zinc transport via ABC system, EC 3.6.3.5
   ATP [cytosol] + H2O [cytosol] + Zinc [extracellular space] => ADP [cytosol] + H+ [cytosol] + Phosphate [cytosol] + Zinc [cytosol]
   Genes: HMPREF9706_RS01735 [WP_006907636_1] and HMPREF9706_RS04775 [WP_006908241_1] and HMPREF9706_RS04780 [WP_006908242_1]

65. Copper transport via ABC system, EC 3.6.3.4
   ATP [cytosol] + H2O [cytosol] + Cu2+ [extracellular space] => ADP [cytosol] + Cu2+ [cytosol] + H+ [cytosol] + Phosphate [cytosol]

66. Copper export via ATPase, EC 3.6.3.4
   ATP [cytosol] + Cu2+ [cytosol] + H2O [cytosol] => ADP [cytosol] + H+ [cytosol] + Phosphate [cytosol] + Cu2+ [extracellular space]
   Genes: HMPREF9706_RS06460 [WP_006908557_1] or HMPREF9706_RS07840 [WP_006908835_1]

67. Formate transport in via proton symport
   Formate [extracellular space] + H+ [extracellular space] => Formate [cytosol] + H+ [cytosol]
   Genes: HMPREF9706_RS05470 [WP_006908378_1]

68. Formate transport out via proton antiport
   Formate [cytosol] + H+ [extracellular space] => H+ [cytosol] + Formate [extracellular space]
   Genes: HMPREF9706_RS05470 [WP_006908378_1]